Cardiolipin Biosynthesis CL(i-14:0/15:0/i-20:0/i-24:0) (PW234997)

Organism: Homo sapiens
Category: Metabolic

Summary
Cardiolipin (CL) is an important component of the inner mitochondrial membrane where it constitutes about 20% of the total lipid composition. It is essential for the optimal function of numerous enzymes that are involved in mitochondrial energy metabolism (Wikipedia). Cardiolipin biosynthesis occurs mainly in the mitochondria, but there also exists an alternative synthesis route for CDP-diacylglycerol that takes place in the endoplasmic reticulum. This second route may supplement this pathway. All membrane-localized enzymes are coloured dark green in the image. First, dihydroxyacetone phosphate (or glycerone phosphate) from glycolysis is used by the cytosolic enzyme glycerol-3-phosphate dehydrogenase [NAD(+)] to synthesize sn-glycerol 3-phosphate. Second, the mitochondrial outer membrane enzyme glycerol-3-phosphate acyltransferase esterifies an acyl-group to the sn-1 position of sn-glycerol 3-phosphate to form 1-acyl-sn-glycerol 3-phosphate (lysophosphatidic acid or LPA). Third, the enzyme 1-acyl-sn-glycerol-3-phosphate acyltransferase converts LPA into phosphatidic acid (PA or 1,2-diacyl-sn-glycerol 3-phosphate) by esterifying an acyl-group to the sn-2 position of the glycerol backbone. PA is then transferred to the inner mitochondrial membrane to continue cardiolipin synthesis. Fourth, magnesium-dependent phosphatidate cytidylyltransferase catalyzes the conversion of PA into CDP-diacylglycerol. Fifth, CDP-diacylglycerol--glycerol-3-phosphate 3-phosphatidyltransferase synthesizes phosphatidylglycerophosphate (PGP). Sixth, phosphatidylglycerophosphatase and protein-tyrosine phosphatase dephosphorylates PGP to form phosphatidylglycerol (PG). Last, cardiolipin synthase catalyzes the synthesis of cardiolipin by transferring a phosphatidyl group from a second CDP-diacylglycerol to PG. It requires a divalent metal cation cofactor.

Reactions among these elements
1. Dihydroxyacetone phosphate + NADH => Glycerol 3-phosphate + NAD; enzyme: Glycerol-3-phosphate dehydrogenase [NAD(+)], cytoplasmic (GPD1)
2. Isotetradecanoyl-CoA + Glycerol 3-phosphate => Coenzyme A + LysoPA(i-14:0/0:0); enzyme: Glycerol-3-phosphate acyltransferase (GPAM)

Proteins
Glycerol-3-phosphate dehydrogenase [NAD(+)], cytoplasmic (GPD1, P21695); 1-Acyl-sn-glycerol-3-phosphate acyltransferase epsilon (AGPAT5, Q9NUQ2); Phosphatidate cytidylyltransferase 2 (CDS2, O95674); CDP-diacylglycerol--glycerol-3-phosphate 3-phosphatidyltransferase, mitochondrial (PGS1, Q32NB8); Phosphatidylglycerophosphatase and protein-tyrosine phosphatase 1 (PTPMT1, Q8WUK0); Cardiolipin synthase (CRLS1, Q9UJA2); Glycerol-3-phosphate acyltransferase

Genes in the diagram
GPAM

Metabolites
CDP-DG(i-20:0/i-24:0); Coenzyme A; Cytidine monophosphate; Cytidine triphosphate; Dihydroxyacetone phosphate; Glycerol 3-phosphate; Hydrogen Ion; Isotetradecanoyl-CoA; LysoPA(i-14:0/0:0); NAD; NADH; Pentadecanoyl-CoA; PG(16:0/16:0); Phosphate; Pyrophosphate; Water

References
PMID 16678169, PMID 21173190, PMID 22409430, PMID 16460752